MetaCyc:L-citrulline degradation in an organism or community that the file does not name
Subsystem of Model Exported from COBRA Toolbox (emilpaulitz/PCM), a genome-scale metabolic model of an organism or community that the file does not name. It holds 6 reactions and 3 genes.

reaction | equation | compartment | EC | gene rule | PMID
ATP:carbamate phosphotransferase | Adenosine 5-triphosphate + Carbamate + 3.20635 prot_G00336 → Adenosine 5-diphosphate + H+, proton + Carbamoyl phosphate | chloroplast | 6.3.5.5 | ATZin9_1G36540 | -
ATP:carbamate phosphotransferase (reversible) | Adenosine 5-diphosphate + H+, proton + Carbamoyl phosphate + 3.20635 prot_G00336 → Adenosine 5-triphosphate + Carbamate | chloroplast | 6.3.5.5 | ATZin9_1G36540 | -
ATP:carbamate phosphotransferase | Adenosine 5-triphosphate + Carbamate + 1.25659 prot_G00877 → Adenosine 5-diphosphate + H+, proton + Carbamoyl phosphate | chloroplast | 6.3.5.5 | ATZin9_3G36680 | -
ATP:carbamate phosphotransferase (reversible) | Adenosine 5-diphosphate + H+, proton + Carbamoyl phosphate + 1.25659 prot_G00877 → Adenosine 5-triphosphate + Carbamate | chloroplast | 6.3.5.5 | ATZin9_3G36680 | -
Carbamoyl-phosphate:L-ornithine carbamoyltransferase | L-Ornithine + Carbamoyl phosphate + 0.0126741 prot_G00208 → Orthophosphate + L-Citrulline | chloroplast | 2.1.3.3 | ATZin9_1G67130 | -
Carbamoyl-phosphate:L-ornithine carbamoyltransferase (reversible) | Orthophosphate + L-Citrulline + 0.105617 prot_G00208 → L-Ornithine + Carbamoyl phosphate | chloroplast | 2.1.3.3 | ATZin9_1G67130 | -